GCA_000012845.1 (dienerlab/2026_strain_course): cis-genanyl-CoA degradation
Organism: an organism or community that the file does not name
4 reactions and 4 genes.

- ATP + CoA + Acetate -> H+ + AMP + PPi + Acetyl-CoA in the cytosol. Acetate:CoA ligase (AMP-forming) (EC 6.2.1.1), encoded by CP000140_1_2286.
- ATP + Acetate -> PPi + Acetyl adenylate in the cytosol. ATP:acetate adenylyltransferase (EC 6.2.1.1), encoded by CP000140_1_2286.
- CoA + Acetyl adenylate -> H+ + AMP + Acetyl-CoA in the cytosol. acetyl adenylate:CoA acetyltransferase (EC 6.2.1.1), encoded by CP000140_1_2286.
- ATP + H2CO3 + Geranoyl-CoA <-> H+ + ADP + Phosphate + Isohexenyl-glutaconyl-CoA in the cytosol. geranoyl-CoA:carbon-dioxide ligase (ADP-forming) (EC 6.4.1.5), encoded by CP000140_1_165 or CP000140_1_655 or CP000140_1_77.